Pentose and glucuronate interconversions in Sphingobium sp. C100
Subsystem of 1207055.0 (lanl/friendlyNets), a genome-scale metabolic model of Sphingobium sp. C100. It holds 13 reactions and 11 genes.
The model file names no subsystems; reactions are grouped by the subsystem or pathway that their identifiers have in BiGG, VMH, KEGG or MetaCyc, so a group may be only a fragment of its pathway.

reaction | equation | compartment | EC | gene rule | PMID
rxn03043_c0: 5-Dehydro-4-deoxy-D-glucuronate ketol-isomerase | 5-Dehydro-4-deoxy-D-glucuronate <-> 2,5-Diketo-3-deoxy-D-gluconate | cytosol | 5.3.1.17 | ETI64523.1 | -
rxn01124_c0: 2-Dehydro-3-deoxy-D-gluconate:NAD+ 5-oxidoreductase | 2-keto-3-deoxygluconate + NAD <-> NADH + H+ + 2,5-Diketo-3-deoxy-D-gluconate | cytosol | 1.1.1.125, 1.1.1.127 | ETI64524.1 | -
rxn01041_c0: D-xylose:NAD+ 1-oxidoreductase | Xylose + NAD <-> D-Xylonolactone + NADH + H+ | cytosol | 1.1.1.121, 1.1.1.175 | ETI64348.1 | -
rxn00213_c0: UTP:alpha-D-glucose-1-phosphate uridylyltransferase | UTP + Glucose-1-phosphate -> PPi + UDP-glucose | cytosol | 2.7.7.9 | ETI65232.1 | -
rxn00211_c0: UDP-glucose:NAD+ 6-oxidoreductase | UDP-glucose + H2O + 2 NAD <-> UDPglucuronate + 2 NADH + 3 H+ | cytosol | 1.1.1.22 | ETI64271.1 | -
rxn01457_c0: D-Galacturonate aldose-ketose-isomerase | D-Galacturonate <-> D-Tagaturonate | cytosol | 5.3.1.12 | ETI64338.1 | -
rxn01857_c0: D-Altronate:NAD+ 3-oxidoreductase | D-Altronate + NAD <-> NADH + H+ + D-Tagaturonate | cytosol | 1.1.1.58 | ETI60061.1 | -
rxn15293_c0: D-Galacturonate aldose-ketose-isomerase | galacturonate <-> D-Tagaturonate | cytosol | 5.3.1.12 | ETI64338.1 | -
rxn00196_c0: 2,5-dioxopentanoate:NADP+ 5-oxidoreductase | 2,5-Dioxopentanoate + H2O + NADP -> NADPH + 2-Oxoglutarate + 2 H+ | cytosol | 1.2.1.26, 1.2.1.3 | ETI64870.1 | -
rxn01122_c0: D-altronate hydro-lyase (2-dehydro-3-deoxy-D-gluconate-forming) | D-Altronate -> H2O + 2-keto-3-deoxygluconate | cytosol | 4.2.1.7 | ETI60062.1 | -
rxn01775_c0: D-Mannonate:NAD+ 5-oxidoreductase | D-Mannonate + NAD <-> D-Fructuronate + NADH + H+ | cytosol | 1.1.1.57 | ETI64337.1 | -
rxn01080_c0: D-glucuronate aldose-ketose-isomerase | Glucuronate <-> D-Fructuronate | cytosol | 5.3.1.12 | ETI64338.1 | -
rxn03885_c0: D-mannonate hydro-lyase | D-Mannonate -> H2O + 2-keto-3-deoxygluconate | cytosol | 4.2.1.8 | ETI64340.1 | -